Results_151006_Aerobic_0.25_iMM904_NADcorrected_1127_FTHFLm_g_m_n_c (tlawrence3/Tasmanian-Devil): Anaplerotic Reactions
Organism: Saccharomyces cerevisiae S288C
7 reactions and 7 genes.
The model file names no subsystems; reactions are grouped by the subsystem or pathway that their identifiers have in BiGG, VMH, KEGG or MetaCyc, so a group may be only a fragment of its pathway.

1. Isocitrate lyase, EC 4.1.3.1
   Isocitrate -> Glyoxylate + Succinate  (cytosol)
   Genes: ICL1 [YER065C]

2. Malate synthase, EC 2.3.3.9
   Acetyl_CoA + Glyoxylate -> Coenzyme_A + L_Malate  (cytosol)
   Genes: DAL7 [YIR031C] or MLS1 [YNL117W]

3. Malate synthase, EC 2.3.3.9
   Acetyl_CoA + Glyoxylate -> Coenzyme_A + L_Malate  (peroxisome)
   Genes: DAL7 [YIR031C] or MLS1 [YNL117W]

4. 2 methylcitrate synthase, EC 2.3.3.5
   Oxaloacetate + Propanoyl_CoA -> 2_Methylcitrate + Coenzyme_A  (mitochondrion)
   Genes: CIT3 [YPR001W]

5. Aconitase  mitochondrial
   2_Methylcitrate <-> methylisocitrate  (mitochondrion)
   Genes: PDH1 [YPR002W]

6. Methylisocitrate lyase, EC 4.1.3.30
   methylisocitrate -> Pyruvate + Succinate  (mitochondrion)
   Genes: ICL2 [YPR006C]

7. Phosphoenolpyruvate carboxykinase, EC 4.1.1.49
   Oxaloacetate -> CO2 + Phosphoenolpyruvate  (cytosol)
   Genes: PCK1 [YKR097W]

Genes: PDH1, ICL1, DAL7, MLS1, ICL2, CIT3, PCK1